One subsystem of Path2Models BMID000000141638, a genome-scale metabolic model of Lactococcus lactis subsp. cremoris (strain SK11): 10 reactions and 9 genes.
The model assigns no subsystems; reactions are grouped by the KEGG pathway of their KEGG reaction, so a group may be only a fragment of its pathway. Arrows are two-way because the pipeline did not curate directions.

1. ATP:thiamine-diphosphate phosphotransferase, EC 2.7.4.15, 2.7.6.2
   Thiamin triphosphate + ADP ⇌ ATP + Thiamine diphosphate  (intracellular)
   Genes: LACR_2014

2. ATP:thiamine diphosphotransferase, EC 2.7.6.2
   H(+) + AMP + Thiamine diphosphate ⇌ ATP + Thiamine  (intracellular)
   Genes: LACR_2014

3. Thiamin hydrolase, EC 3.5.99.2
   H2O + Thiamine ⇌ H(+) + 4-amino-5-hydroxymethyl-2-methylpyrimidine + 5-(2-hydroxyethyl)-4-methylthiazole  (intracellular)
   Genes: LACR_1950

4. ATP:4-amino-5-hydroxymethyl-2-methylpyrimidine 5-phosphotransferase, EC 2.7.1.49
   H(+) + ADP + 4-amino-2-methyl-5-phosphonatomethylpyrimidine(2-) ⇌ ATP + 4-amino-5-hydroxymethyl-2-methylpyrimidine  (intracellular)
   Genes: LACR_1376

5. ATP:4-methyl-5-(2-hydroxyethyl)-thiazole 2-phosphotransferase, EC 2.7.1.50
   H(+) + ADP + 4-methyl-5-(2-phosphonatooxyethyl)thiazole(2-) ⇌ ATP + 5-(2-hydroxyethyl)-4-methylthiazole  (intracellular)
   Genes: LACR_1377

6. Thiamin-triphosphate phosphohydrolase, EC 3.6.1.28
   Thiamin triphosphate + H2O ⇌ H(+) + Thiamine diphosphate + phosphate  (intracellular)
   Genes: LACR_2014

7. L-cysteine:[ThiI] sulfurtransferase, EC 2.8.1.7
   L-cysteine zwitterion + [Enzyme]-cysteine ⇌ L-alanine zwitterion + [Enzyme]-S-sulfanylcysteine  (intracellular)
   Genes: LACR_0534 or LACR_1972

8. ATP:4-amino-2-methyl-5-phosphomethylpyrimidine phosphotransferase, EC 2.7.4.7
   2-Methyl-4-amino-5-hydroxymethylpyrimidine diphosphate + ADP ⇌ ATP + 4-amino-2-methyl-5-phosphonatomethylpyrimidine(2-)  (intracellular)
   Genes: LACR_1376

9. 2-methyl-4-amino-5-hydroxymethylpyrimidine-diphosphate:4-methyl-5-(2-phosphoethyl)-thiazole 2-methyl-4-aminopyridine-5-methenyltransferase, EC 2.5.1.3
   H(+) + 2-Methyl-4-amino-5-hydroxymethylpyrimidine diphosphate + 4-methyl-5-(2-phosphonatooxyethyl)thiazole(2-) ⇌ diphosphate(3-) + thiamine(1+) monophosphate(2-)  (intracellular)
   Genes: LACR_1375

10. 1-Deoxy-D-xylulose-5-phosphate pyruvate-lyase (carboxylating), EC 2.2.1.7
   H(+) + pyruvate + D-glyceraldehyde 3-phosphate ⇌ CO(2) + 1-deoxy-D-xylulose 5-phosphate(2-)  (intracellular)
   Genes: LACR_1572 or LACR_1843

Genes: LACR_2014, LACR_1950, LACR_0534, LACR_1972, LACR_1377, LACR_1376, LACR_1375, LACR_1572, LACR_1843

Subsystem: Thiamine metabolism